D-Arginine and D-ornithine metabolism in Cutibacterium avidum 44067
Subsystem of 1170318.3 (emmamglass/PATHGENN), a genome-scale metabolic model of Cutibacterium avidum 44067. It holds 3 reactions and 2 genes.
The model file names no subsystems; reactions are grouped by the subsystem or pathway that their identifiers have in BiGG, VMH, KEGG or MetaCyc, so a group may be only a fragment of its pathway.
The model names genes by KEGG entries, such as pra:PALO_10895. These are probably homologs, not this organism's own genes.

- D-Ornithine <-> 2,4-Diaminopentanoate in the cytosol. D-Ornithine 4,5-aminomutase (EC 5.4.3.5), encoded by pra:PALO_10895.
- H2O + NADP + 2,4-Diaminopentanoate <-> 2-Amino-4-oxopentanoate + NADPH + NH3 + H+ in the cytosol. D-Threo-2,4-Diaminopentanoate:Nadp+ Oxidoreductase(Deaminating) (EC 1.4.1.12), encoded by pad:TIIST44_04200.
- H2O + NAD + 2,4-Diaminopentanoate <-> NADH + NH3 + H+ + 2-Amino-4-oxopentanoate in the cytosol. D-threo-2,4-diaminopentanoate:NAD+ oxidoreductase (deaminating) (EC 1.4.1.12), encoded by pad:TIIST44_04200.

Genes: pra:PALO_10895, pad:TIIST44_04200